A KEGG organism pathway
Organism: Neisseria shayeganii (Prokaryotes > Bacteria > Betaproteobacteria > Neisseria)
The steps and any description are KEGG's general ones. This genome's genes are matched to them by orthology.

## Reaction sequence 1
1. D-Fructose 6-phosphate + D-Glyceraldehyde 3-phosphate <=> D-Erythrose 4-phosphate + D-Xylulose 5-phosphate (R01067, EC 2.2.1.1). Catalysed by transketolase: tkt (H3L94_03860).
2. D-Erythrose 4-phosphate + D-Fructose 6-phosphate <=> Sedoheptulose 7-phosphate + D-Glyceraldehyde 3-phosphate. Sedoheptulose 7-phosphate + D-Glyceraldehyde 3-phosphate <=> D-Erythrose 4-phosphate + D-Fructose 6-phosphate (R08575, EC 2.2.1.2). Catalysed by transaldolase: tal (H3L94_06735).
3. Sedoheptulose 7-phosphate + D-Glyceraldehyde 3-phosphate <=> D-Ribose 5-phosphate + D-Xylulose 5-phosphate (R01641, EC 2.2.1.1). Catalysed by transketolase: tkt.
4. D-Xylulose 5-phosphate <=> D-Ribulose 5-phosphate. D-Ribulose 5-phosphate <=> D-Xylulose 5-phosphate (R01529, EC 5.1.3.1). Catalysed by ribulose-phosphate 3-epimerase: rpe (H3L94_02175).
5. D-Ribulose 5-phosphate <=> D-Ribose 5-phosphate. D-Ribose 5-phosphate <=> D-Ribulose 5-phosphate (R01056, EC 5.3.1.6). Catalysed by ribose 5-phosphate isomerase A: rpiA (H3L94_07655).

## Reaction sequence 2
1. Acetyl-CoA <=> Acetyl phosphate. Acetyl-CoA + Orthophosphate <=> CoA + Acetyl phosphate (R00230, EC 2.3.1.8). Catalysed by phosphate acetyltransferase: pta (H3L94_01520).
2. Acetyl phosphate <=> Acetate. ATP + Acetate <=> ADP + Acetyl phosphate (R00315, EC 2.7.2.1). Catalysed by acetate kinase: H3L94_08805.

## Reaction sequence 3
1. Phosphoenolpyruvate + CO2 <=> Oxaloacetate. Orthophosphate + Oxaloacetate <=> H2O + Phosphoenolpyruvate + CO2 (R00345, EC 4.1.1.31). Catalysed by phosphoenolpyruvate carboxylase: ppc (H3L94_00150).
2. Oxaloacetate <=> (S)-Malate. (S)-Malate + NAD+ <=> Oxaloacetate + NADH + H+ (R00342, EC 1.1.1.37). Catalysed by malate dehydrogenase: H3L94_06750.

## Reaction sequence 4 (genes listed for only part of it)
1. CO2 + D-Ribulose 1,5-bisphosphate <=> 3-Phospho-D-glycerate. Reaction R00024. No gene is listed for this step.
2. 3-Phospho-D-glycerate <=> 3-Phospho-D-glyceroyl phosphate. ATP + 3-Phospho-D-glycerate <=> ADP + 3-Phospho-D-glyceroyl phosphate (R01512, EC 2.7.2.3). Catalysed by phosphoglycerate kinase: H3L94_03290.
3. 3-Phospho-D-glyceroyl phosphate <=> D-Glyceraldehyde 3-phosphate. D-Glyceraldehyde 3-phosphate + Orthophosphate + NAD+ <=> 3-Phospho-D-glyceroyl phosphate + NADH + H+ (R01061, EC 1.2.1.12). Catalysed by glyceraldehyde 3-phosphate dehydrogenase (phosphorylating): gap (H3L94_03120).
4. D-Glyceraldehyde 3-phosphate <=> Glycerone phosphate (R01015, EC 5.3.1.1). Catalysed by triosephosphate isomerase (TIM): H3L94_11400.
5. D-Glyceraldehyde 3-phosphate + Glycerone phosphate <=> D-Fructose 1,6-bisphosphate. D-Fructose 1,6-bisphosphate <=> Glycerone phosphate + D-Glyceraldehyde 3-phosphate (R01068, EC 4.1.2.13). Catalysed by fructose-bisphosphate aldolase, class II: H3L94_11285.
6. D-Fructose 1,6-bisphosphate <=> D-Fructose 6-phosphate. D-Fructose 1,6-bisphosphate + H2O <=> D-Fructose 6-phosphate + Orthophosphate (R00762, EC 3.1.3.11). Catalysed by fructose-1,6-bisphosphatase I: H3L94_06660.
7. D-Fructose 6-phosphate + D-Glyceraldehyde 3-phosphate <=> D-Erythrose 4-phosphate + D-Xylulose 5-phosphate. Reaction R01067 (tkt), as in step 1 of reaction sequence 1.
8. D-Erythrose 4-phosphate + Glycerone phosphate <=> Sedoheptulose 1,7-bisphosphate. Sedoheptulose 1,7-bisphosphate <=> Glycerone phosphate + D-Erythrose 4-phosphate (R01829, EC 4.1.2.13). Catalysed by fructose-bisphosphate aldolase, class II: H3L94_11285.
9. From the product of step 7: D-Erythrose 4-phosphate + D-Fructose 6-phosphate <=> Sedoheptulose 7-phosphate + D-Glyceraldehyde 3-phosphate. Reaction R08575 (tal), as in step 2 of reaction sequence 1.
10. From the product of step 8: Sedoheptulose 1,7-bisphosphate <=> Sedoheptulose 7-phosphate. Reaction R01845. No gene is listed for this step.
11. Sedoheptulose 7-phosphate + D-Glyceraldehyde 3-phosphate <=> D-Ribose 5-phosphate + D-Xylulose 5-phosphate. Reaction R01641 (tkt), as in step 3 of reaction sequence 1.
12. D-Ribose 5-phosphate <=> D-Ribulose 5-phosphate. Reaction R01056 (rpiA), as in step 5 of reaction sequence 1.
13. From the product of step 11: D-Xylulose 5-phosphate <=> D-Ribulose 5-phosphate. Reaction R01529 (rpe), as in step 4 of reaction sequence 1.
14. D-Ribulose 5-phosphate <=> D-Ribulose 1,5-bisphosphate. Reaction R01523. No gene is listed for this step.

## Reaction sequence 5 (genes listed for only part of it)
1. Acetyl-CoA <=> Pyruvate. Reaction R01196 or R10866. No gene is listed for this step.
2. Pyruvate <=> Phosphoenolpyruvate. ATP + Pyruvate + H2O <=> AMP + Phosphoenolpyruvate + Orthophosphate (R00199, EC 2.7.9.2). Catalysed by pyruvate, water dikinase: ppsA (H3L94_03310).
3. Phosphoenolpyruvate <=> Oxaloacetate. Reaction R00345 (ppc), as in step 1 of reaction sequence 3.
4. Oxaloacetate <=> (S)-Malate. Reaction R00342 (H3L94_06750), as in step 2 of reaction sequence 3.
5. (S)-Malate <=> Fumarate. (S)-Malate <=> Fumarate + H2O (R01082, EC 4.2.1.2). Catalysed by fumarate hydratase, class I: H3L94_02840.
6. Fumarate <=> Succinate. Quinone + Succinate <=> Hydroquinone + Fumarate (R02164, EC 1.3.5.1). Catalysed by succinate dehydrogenase flavoprotein subunit: sdhA (H3L94_06770); succinate dehydrogenase iron-sulfur subunit: H3L94_06775; succinate dehydrogenase cytochrome b subunit: sdhC (H3L94_06760); succinate dehydrogenase membrane anchor subunit: sdhD (H3L94_06765).
7. Succinate <=> Succinyl-CoA. ATP + Succinate + CoA <=> ADP + Orthophosphate + Succinyl-CoA (R00405, EC 6.2.1.5). Catalysed by succinyl-CoA synthetase alpha subunit: sucD (H3L94_06285); succinyl-CoA synthetase beta subunit: sucC (H3L94_06290).
8. Succinyl-CoA <=> 2-Oxoglutarate. Reaction R01197. No gene is listed for this step.
9. 2-Oxoglutarate <=> Isocitrate. Isocitrate + NADP+ <=> 2-Oxoglutarate + CO2 + NADPH + H+ (R00267, EC 1.1.1.42). Catalysed by isocitrate dehydrogenase: icd (H3L94_05285).
10. Isocitrate <=> cis-Aconitate. Isocitrate <=> cis-Aconitate + H2O (R01900, EC 4.2.1.3). Catalysed by aconitate hydratase 2 / 2-methylisocitrate dehydratase: acnB (H3L94_05280).
11. cis-Aconitate <=> Citrate. Citrate <=> cis-Aconitate + H2O (R01325, EC 4.2.1.3). Catalysed by aconitate hydratase 2 / 2-methylisocitrate dehydratase: acnB.
12. Citrate <=> (3S)-Citryl-CoA. Reaction R01322. No gene is listed for this step.
13. (3S)-Citryl-CoA <=> Oxaloacetate + Acetyl-CoA. Reaction R00354. No gene is listed for this step.

## Reaction sequence 6 (genes listed for only part of it)
1. beta-D-Glucose 6-phosphate <=> D-Glucono-1,5-lactone 6-phosphate. Reaction R02736 or R10907. No gene is listed for this step.
2. D-Glucono-1,5-lactone 6-phosphate <=> 6-Phospho-D-gluconate. Reaction R02035. No gene is listed for this step.
3. 6-Phospho-D-gluconate <=> D-Ribulose 5-phosphate. Reaction R01528 or R10221. No gene is listed for this step.
4. D-Ribulose 5-phosphate <=> D-Xylulose 5-phosphate. Reaction R01529 (rpe), as in step 4 of reaction sequence 1.
5. From the product of step 3: D-Ribulose 5-phosphate <=> D-Ribose 5-phosphate. Reaction R01056 (rpiA), as in step 5 of reaction sequence 1.
6. D-Ribose 5-phosphate + D-Xylulose 5-phosphate <=> Sedoheptulose 7-phosphate + D-Glyceraldehyde 3-phosphate. Reaction R01641 (tkt), as in step 3 of reaction sequence 1.
7. Sedoheptulose 7-phosphate + D-Glyceraldehyde 3-phosphate <=> D-Erythrose 4-phosphate + D-Fructose 6-phosphate. Reaction R08575 (tal), as in step 2 of reaction sequence 1.
8. D-Erythrose 4-phosphate + D-Xylulose 5-phosphate <=> D-Fructose 6-phosphate + D-Glyceraldehyde 3-phosphate. Reaction R01067 (tkt), as in step 1 of reaction sequence 1.
9. D-Fructose 6-phosphate <=> alpha-D-Glucose 6-phosphate. alpha-D-Glucose 6-phosphate <=> D-Fructose 6-phosphate (R13199, EC 5.3.1.9). Catalysed by glucose-6-phosphate isomerase: pgi (H3L94_00115).
10. alpha-D-Glucose 6-phosphate <=> beta-D-Glucose 6-phosphate (R02739, EC 5.3.1.9). Catalysed by glucose-6-phosphate isomerase: pgi.

## Reaction sequence 7 (genes listed for only part of it)
1. Glycine <=> L-Serine. 5,10-Methylenetetrahydrofolate + Glycine + H2O <=> Tetrahydrofolate + L-Serine (R00945, EC 2.1.2.1). Catalysed by glycine hydroxymethyltransferase: H3L94_05550.
2. L-Serine <=> Hydroxypyruvate. Reaction R00588. No gene is listed for this step.
3. Hydroxypyruvate <=> D-Glycerate. D-Glycerate + NAD+ <=> Hydroxypyruvate + NADH + H+ (R01388, EC 1.1.1.29). Catalysed by glycerate dehydrogenase: H3L94_11670.
4. D-Glycerate <=> 2-Phospho-D-glycerate. D-Glycerate + ATP <=> 2-Phospho-D-glycerate + ADP (R08572, EC 2.7.1.165). Catalysed by glycerate 2-kinase: H3L94_09685.
5. 2-Phospho-D-glycerate <=> Phosphoenolpyruvate. 2-Phospho-D-glycerate <=> Phosphoenolpyruvate + H2O (R00658, EC 4.2.1.11). Catalysed by enolase 1/2/3: eno (H3L94_02755).
6. Phosphoenolpyruvate <=> Oxaloacetate. Reaction R00345 (ppc), as in step 1 of reaction sequence 3.
7. Oxaloacetate <=> (S)-Malate. Reaction R00342 (H3L94_06750), as in step 2 of reaction sequence 3.
8. (S)-Malate <=> L-Malyl-CoA. Reaction R01256. No gene is listed for this step.
9. L-Malyl-CoA <=> Glyoxylate. Reaction R00473. No gene is listed for this step.
10. Glyoxylate <=> Glycine. Reaction R00588. No gene is listed for this step.

## Reaction sequence 8 (genes listed for only part of it)
1. Nitrate <=> Nitrite. Nitrite + Acceptor + H2O <=> Nitrate + Reduced acceptor (R00798, EC 1.7.99.-). Catalysed by nitrate reductase / nitrite oxidoreductase, alpha subunit: H3L94_05840; nitrate reductase / nitrite oxidoreductase, beta subunit: narH (H3L94_05085); nitrate reductase gamma subunit: narI (H3L94_05075). Alternatively: Nitrate + Hydroquinone <=> Nitrite + Quinone + H2O (R09497, EC 1.7.5.1). Catalysed by nitrate reductase / nitrite oxidoreductase, alpha subunit: H3L94_05840; nitrate reductase / nitrite oxidoreductase, beta subunit: narH; nitrate reductase gamma subunit: narI.
2. Nitrite <=> Ammonia. Reaction R00787 or R05712. No gene is listed for this step.

## Further reactions
- Acetyl-CoA <=> Malonyl-CoA. ATP + Acetyl-CoA + HCO3- <=> ADP + Orthophosphate + Malonyl-CoA (R00742, EC 6.4.1.2). Catalysed by acetyl-CoA carboxylase, biotin carboxylase subunit: accC (H3L94_01165); acetyl-CoA carboxylase carboxyl transferase subunit alpha: H3L94_04140; acetyl-CoA carboxylase carboxyl transferase subunit beta: H3L94_07090; acetyl-CoA carboxylase biotin carboxyl carrier protein: H3L94_01155.
- (S)-3-Hydroxybutanoyl-CoA <=> Acetoacetyl-CoA. (S)-3-Hydroxybutanoyl-CoA + NAD+ <=> Acetoacetyl-CoA + NADH + H+ (R01975, EC 1.1.1.35). Catalysed by 3-hydroxyacyl-CoA dehydrogenase: H3L94_00515.
- Acetoacetyl-CoA <=> Acetyl-CoA. 2 Acetyl-CoA <=> CoA + Acetoacetyl-CoA (R00238, EC 2.3.1.16, 2.3.1.9). Catalysed by acetyl-CoA C-acetyltransferase: H3L94_05145; acetyl-CoA acyltransferase: H3L94_00500.
- Acetoacetyl-CoA <=> (R)-3-Hydroxybutanoyl-CoA. (R)-3-Hydroxybutanoyl-CoA + NADP+ <=> Acetoacetyl-CoA + NADPH + H+ (R01977, EC 1.1.1.36). Catalysed by acetoacetyl-CoA reductase: phbB (H3L94_04100).
- (R)-3-Hydroxybutanoyl-CoA <=> Crotonoyl-CoA. (R)-3-Hydroxybutanoyl-CoA <=> Crotonoyl-CoA + H2O (R03027, EC 4.2.1.55). Catalysed by 3-hydroxybutyryl-CoA dehydratase: H3L94_00260.
- Oxaloacetate + Acetyl-CoA <=> Citrate. Citrate + CoA <=> Acetyl-CoA + H2O + Oxaloacetate (R00351, EC 2.3.3.1). Catalysed by citrate synthase: gltA (H3L94_06785).
- Isocitrate <=> Oxalosuccinate. Isocitrate + NADP+ <=> Oxalosuccinate + NADPH + H+ (R01899, EC 1.1.1.42). Catalysed by isocitrate dehydrogenase: icd.
- Oxalosuccinate <=> 2-Oxoglutarate. Oxalosuccinate <=> 2-Oxoglutarate + CO2 (R00268, EC 1.1.1.42). Catalysed by isocitrate dehydrogenase: icd.
- 2-Oxoglutarate <=> L-Glutamate. L-Glutamate + NADP+ + H2O <=> 2-Oxoglutarate + Ammonia + NADPH + H+ (R00248, EC 1.4.1.4). Catalysed by glutamate dehydrogenase (NADP+): gdhA (H3L94_06655).
- 5-Oxopentanoate <=> Glutarate. 5-Oxopentanoate + NAD+ + H2O <=> Glutarate + NADH + H+ (R02401, EC 1.2.1.20). Catalysed by succinate-semialdehyde dehydrogenase / glutarate-semialdehyde dehydrogenase: H3L94_05605, H3L94_07625.
- Glutarate <=> Glutaryl-CoA. Glutarate + Succinyl-CoA <=> Glutaryl-CoA + Succinate (R13035, EC 2.8.3.-). Catalysed by glutaryl-CoA transferase: H3L94_08315.
- Glutaryl-CoA <=> Crotonoyl-CoA. Glutaryl-CoA + Electron-transferring flavoprotein <=> Crotonoyl-CoA + Reduced electron-transferring flavoprotein + CO2 (R02488, EC 1.3.8.6). Catalysed by glutaryl-CoA dehydrogenase: H3L94_08295.
- L-Lysine <=> D-Lysine (R00460, EC 5.1.1.10). Catalysed by amino-acid racemase: H3L94_10960.
- 3-Oxoadipyl-CoA <=> Succinyl-CoA. Succinyl-CoA + Acetyl-CoA <=> CoA + 3-Oxoadipyl-CoA (R00829, EC 2.3.1.16, 2.3.1.174). Catalysed by acetyl-CoA acyltransferase: H3L94_00500; 3-oxoadipyl-CoA thiolase: pcaF (H3L94_10720).
- Acetate <=> Acetyl-CoA. ATP + Acetate + CoA <=> AMP + Diphosphate + Acetyl-CoA (R00235, EC 6.2.1.1). Catalysed by acetyl-CoA synthetase: acs (H3L94_00700).
- 10-Formyltetrahydrofolate <=> 5,10-Methenyltetrahydrofolate. 5,10-Methenyltetrahydrofolate + H2O <=> 10-Formyltetrahydrofolate + H+ (R01655, EC 3.5.4.9). Catalysed by methylenetetrahydrofolate dehydrogenase (NADP+) / methenyltetrahydrofolate cyclohydrolase: folD (H3L94_00230).
- 5,10-Methenyltetrahydrofolate <=> 5,10-Methylenetetrahydrofolate. 5,10-Methylenetetrahydrofolate + NADP+ <=> 5,10-Methenyltetrahydrofolate + NADPH (R01220, EC 1.5.1.5). Catalysed by methylenetetrahydrofolate dehydrogenase (NADP+) / methenyltetrahydrofolate cyclohydrolase: folD.
- 5,10-Methylenetetrahydrofolate <=> 5-Methyltetrahydrofolate. 5-Methyltetrahydrofolate + NAD+ <=> 5,10-Methylenetetrahydrofolate + NADH + H+ (R07168, EC 1.5.1.54). Catalysed by methylenetetrahydrofolate reductase (NADH): metF (H3L94_02965).
- (2R)-3-Sulfolactate <=> 3-Sulfopyruvate. (2R)-3-Sulfolactate + NAD+ <=> 3-Sulfopyruvate + NADH + H+ (R07136, EC 1.1.1.37). Catalysed by malate dehydrogenase: H3L94_06750.
- L-Aspartate <=> 4-Phospho-L-aspartate. ATP + L-Aspartate <=> ADP + 4-Phospho-L-aspartate (R00480, EC 2.7.2.4). Catalysed by aspartate kinase: H3L94_05985.
- 4-Phospho-L-aspartate <=> L-Aspartate 4-semialdehyde. L-Aspartate 4-semialdehyde + Orthophosphate + NADP+ <=> 4-Phospho-L-aspartate + NADPH + H+ (R02291, EC 1.2.1.11). Catalysed by aspartate-semialdehyde dehydrogenase: asd (H3L94_09645).
- (S)-Malate <=> Pyruvate + CO2. (S)-Malate + NADP+ <=> Pyruvate + CO2 + NADPH + H+ (R00216, EC 1.1.1.40). Catalysed by malate dehydrogenase (oxaloacetate-decarboxylating)(NADP+): H3L94_05050.
- 2-Oxo-2,3-dihydrofuran-5-acetate <=> 3-Oxoadipate. 2-Oxo-2,3-dihydrofuran-5-acetate + H2O <=> 3-Oxoadipate (R02991, EC 3.1.1.24). Catalysed by 3-oxoadipate enol-lactonase: H3L94_06945.
- 3-(Methylthio)propanoyl-CoA <=> 3-(Methylthio)acryloyl-CoA. 3-(Methylthio)propanoyl-CoA + Acceptor <=> 3-(Methylthio)acryloyl-CoA + Reduced acceptor (R11130, EC 1.3.99.41). Catalysed by 3-(methylsulfanyl)propanoyl-CoA dehydrogenase: H3L94_07650.
- Thiosulfate <=> Tetrathionate. 2 Thiosulfate + 2 Ferricytochrome c <=> Tetrathionate + 2 Ferrocytochrome c (R00029, EC 1.8.2.2). Catalysed by thiosulfate dehydrogenase: H3L94_10795.
- (Z)-But-2-ene-1,2,3-tricarboxylate <=> (2S,3R)-3-Hydroxybutane-1,2,3-tricarboxylate. (2S,3R)-3-Hydroxybutane-1,2,3-tricarboxylate <=> (Z)-But-2-ene-1,2,3-tricarboxylate + H2O (R04425, EC 4.2.1.99). Catalysed by aconitate hydratase 2 / 2-methylisocitrate dehydratase: acnB.
- Acetaldehyde <=> Acetate. Acetaldehyde + NAD+ + H2O <=> Acetate + NADH + H+ (R00710, EC 1.2.1.3). Catalysed by aldehyde dehydrogenase (NAD+): H3L94_10745.
- Acetaldehyde <=> Acetate. Acetaldehyde + NADP+ + H2O <=> Acetate + NADPH + H+ (R00711, EC 1.2.1.-). Catalysed by aldehyde dehydrogenase: H3L94_03410.
- Glycolaldehyde <=> Glycolate. Glycolaldehyde + NAD+ + H2O <=> Glycolate + NADH + H+ (R01333, EC 1.2.1.21). Catalysed by lactaldehyde dehydrogenase / glycolaldehyde dehydrogenase: aldA (H3L94_11240).
- Glycolate <=> Glyoxylate. Glycolate + Oxygen <=> Glyoxylate + Hydrogen peroxide (R00475, EC 1.1.3.15). Catalysed by glycolate dehydrogenase FAD-linked subunit: H3L94_02240; glycolate dehydrogenase FAD-binding subunit: glcE (H3L94_01475); glycolate dehydrogenase iron-sulfur subunit: glcF (H3L94_01470).
- Glycolate <=> Glyoxylate. Glycolate + Acceptor <=> Glyoxylate + Reduced acceptor (R00476, EC 1.1.99.14). Catalysed by glycolate dehydrogenase FAD-linked subunit: H3L94_02240; glycolate dehydrogenase FAD-binding subunit: glcE; glycolate dehydrogenase iron-sulfur subunit: glcF.
- Glycolate <=> Glyoxylate. Glycolate + NAD+ <=> Glyoxylate + NADH + H+ (R00717, EC 1.1.1.29). Catalysed by glycerate dehydrogenase: H3L94_11670.
- Fumarate + Acetoacetate <=> 4-Fumarylacetoacetate. Acetoacetate + Fumarate <=> 4-Fumarylacetoacetate + H2O (R01364, EC 3.7.1.2). Catalysed by fumarylacetoacetate (FAA) hydrolase: H3L94_01635.
- (S)-Malate <=> Glyoxylate. (S)-Malate + CoA <=> Acetyl-CoA + H2O + Glyoxylate (R00472, EC 2.3.3.9). Catalysed by malate synthase: H3L94_01465.
- Pyruvate <=> Acetyl-CoA. Pyruvate + CoA + NAD+ <=> Acetyl-CoA + CO2 + NADH + H+ (R00209, EC 1.2.1.104). Catalysed by pyruvate dehydrogenase E1 component: aceE (H3L94_06855); dihydrolipoyl dehydrogenase: H3L94_02350, lpdA (H3L94_06670), lpdA (H3L94_06965); pyruvate dehydrogenase E2 component (dihydrolipoyllysine-residue acetyltransferase): aceF (H3L94_06890).
- Succinate semialdehyde <=> Succinate. Succinate semialdehyde + NAD+ + H2O <=> Succinate + NADH + H+ (R00713, EC 1.2.1.16, 1.2.1.24). Catalysed by succinate-semialdehyde dehydrogenase / glutarate-semialdehyde dehydrogenase: H3L94_05605, H3L94_07625; succinate-semialdehyde dehydrogenase: H3L94_03845.
- Succinate semialdehyde <=> Succinate. Succinate semialdehyde + NADP+ + H2O <=> Succinate + NADPH + H+ (R00714, EC 1.2.1.16, 1.2.1.79). Catalysed by succinate-semialdehyde dehydrogenase / glutarate-semialdehyde dehydrogenase: H3L94_05605, H3L94_07625; succinate-semialdehyde dehydrogenase: H3L94_03845.
- L-Glutamate <=> 2-Oxoglutarate. L-Glutamate + NAD+ + H2O <=> 2-Oxoglutarate + Ammonia + NADH + H+ (R00243, EC 1.4.1.2). Catalysed by glutamate dehydrogenase: H3L94_08445.
- 2-Oxoglutarate <=> Succinyl-CoA. 2-Oxoglutarate + CoA + NAD+ <=> Succinyl-CoA + CO2 + NADH + H+ (R08549, EC 1.2.1.105). Catalysed by 2-oxoglutarate dehydrogenase E1 component: H3L94_06790; dihydrolipoyl dehydrogenase: H3L94_02350, lpdA; 2-oxoglutarate dehydrogenase E2 component (dihydrolipoamide succinyltransferase): odhB (H3L94_06795).
- 4-Aminobutanoate <=> Succinate semialdehyde. 4-Aminobutanoate + 2-Oxoglutarate <=> Succinate semialdehyde + L-Glutamate (R01648, EC 2.6.1.19). Catalysed by 4-aminobutyrate aminotransferase: gabT (H3L94_07630).
- L-Glutamate <=> L-Glutamyl-tRNA(Glu). tRNA(Glu) + L-Glutamate + ATP <=> L-Glutamyl-tRNA(Glu) + Diphosphate + AMP (R05578, EC 6.1.1.17). Catalysed by glutamyl-tRNA synthetase: H3L94_02110.
- L-Glutamyl-tRNA(Glu) <=> (S)-4-Amino-5-oxopentanoate. L-Glutamyl-tRNA(Glu) + NADPH + H+ <=> (S)-4-Amino-5-oxopentanoate + tRNA(Glu) + NADP+ (R04109, EC 1.2.1.70). Catalysed by glutamyl-tRNA reductase: H3L94_03060.
- (S)-4-Amino-5-oxopentanoate <=> 5-Aminolevulinate. 5-Aminolevulinate <=> (S)-4-Amino-5-oxopentanoate (R02272, EC 5.4.3.8). Catalysed by glutamate-1-semialdehyde 2,1-aminomutase: hemL (H3L94_07725).
- 5-Aminolevulinate <=> Porphobilinogen. 2 5-Aminolevulinate <=> Porphobilinogen + 2 H2O (R00036, EC 4.2.1.24). Catalysed by porphobilinogen synthase: hemB (H3L94_00980).
- Porphobilinogen <=> Hydroxymethylbilane. 4 Porphobilinogen + H2O <=> Hydroxymethylbilane + 4 Ammonia (R00084, EC 2.5.1.61). Catalysed by hydroxymethylbilane synthase: hemC (H3L94_00800).
- Hydroxymethylbilane <=> Uroporphyrinogen III. Hydroxymethylbilane <=> Uroporphyrinogen III + H2O (R03165, EC 4.2.1.75). Catalysed by uroporphyrinogen-III synthase: H3L94_08630.
- Uroporphyrinogen III <=> Precorrin 2. 2 S-Adenosyl-L-methionine + Uroporphyrinogen III <=> 2 S-Adenosyl-L-homocysteine + Precorrin 2 (R03194, EC 2.1.1.107). Catalysed by uroporphyrin-III C-methyltransferase: H3L94_08635.
- Isocitrate <=> Glyoxylate. Isocitrate <=> Succinate + Glyoxylate (R00479, EC 4.1.3.1). Catalysed by isocitrate/methylisocitrate lyase: H3L94_02435.
- D-Ribose 5-phosphate <=> 5-Phospho-alpha-D-ribose 1-diphosphate. ATP + D-Ribose 5-phosphate <=> AMP + 5-Phospho-alpha-D-ribose 1-diphosphate (R01049, EC 2.7.6.1). Catalysed by ribose-phosphate pyrophosphokinase: H3L94_09605.
- L-Serine <=> O-Acetyl-L-serine. L-Serine + Acetyl-CoA <=> O-Acetyl-L-serine + CoA (R00586, EC 2.3.1.30). Catalysed by serine O-acetyltransferase: cysE (H3L94_02950).
- Hydrogen sulfide + O-Acetyl-L-serine <=> Acetate + L-Cysteine. O-Acetyl-L-serine + Hydrogen sulfide <=> L-Cysteine + Acetate (R00897, EC 2.5.1.47). Catalysed by cysteine synthase: cysK (H3L94_02520).
- L-Serine <=> 5,10-Methylenetetrahydromethanopterin. L-Serine + 5,6,7,8-Tetrahydromethanopterin <=> 5,10-Methylenetetrahydromethanopterin + Glycine + H2O (R09099, EC 2.1.2.1). Catalysed by glycine hydroxymethyltransferase: H3L94_05550.
- 2-Phospho-D-glycerate <=> 3-Phospho-D-glycerate (R01518, EC 5.4.2.12). Catalysed by 2,3-bisphosphoglycerate-independent phosphoglycerate mutase: H3L94_03590.
- alpha-D-Glucose 6-phosphate <=> beta-D-Fructose 6-phosphate (R02740, EC 5.3.1.9). Catalysed by glucose-6-phosphate isomerase: pgi.
- 4-Maleylacetoacetate <=> 4-Fumarylacetoacetate (R03181, EC 5.2.1.2). Catalysed by maleylacetoacetate isomerase: maiA (H3L94_11450).
- 4-Hydroxybenzoate <=> Phenol. 4-Hydroxybenzoate <=> Phenol + CO2 (R01238, EC 4.1.1.61). Catalysed by flavin prenyltransferase: H3L94_01725.
- L-Aspartate 4-semialdehyde <=> (2S,4S)-4-Hydroxy-2,3,4,5-tetrahydrodipicolinate. L-Aspartate 4-semialdehyde + Pyruvate <=> (2S,4S)-4-Hydroxy-2,3,4,5-tetrahydrodipicolinate + H2O (R10147, EC 4.3.3.7). Catalysed by 4-hydroxy-tetrahydrodipicolinate synthase: H3L94_05305.
- 3-Hydroxypimeloyl-CoA <=> 3-Oxopimeloyl-CoA. 3-Hydroxypimeloyl-CoA + NAD+ <=> 3-Oxopimeloyl-CoA + NADH + H+ (R05305, EC 1.1.1.35). Catalysed by 3-hydroxyacyl-CoA dehydrogenase: H3L94_00515.
- 3-Oxopimeloyl-CoA <=> Glutaryl-CoA. 3-Oxopimeloyl-CoA + CoA <=> Glutaryl-CoA + Acetyl-CoA (R05586, EC 2.3.1.16). Catalysed by acetyl-CoA acyltransferase: H3L94_00500.
- 5-Hydroxyisourate <=> 5-Hydroxy-2-oxo-4-ureido-2,5-dihydro-1H-imidazole-5-carboxylate. 5-Hydroxyisourate + H2O <=> 5-Hydroxy-2-oxo-4-ureido-2,5-dihydro-1H-imidazole-5-carboxylate (R06601, EC 3.5.2.17). Catalysed by 5-hydroxyisourate hydrolase: uraH (H3L94_09785).
- (S)-Allantoin <=> Allantoate. (S)-Allantoin + H2O <=> Allantoate (R02425, EC 3.5.2.5). Catalysed by allantoinase: puuE (H3L94_09780).
- Allantoate <=> (S)-Ureidoglycolate + Urea. Allantoate + H2O <=> (S)-Ureidoglycolate + Urea (R02422, EC 3.5.3.4). Catalysed by allantoicase: alc (H3L94_09770).
- Ammonia <=> L-Glutamine. ATP + L-Glutamate + Ammonia <=> ADP + Orthophosphate + L-Glutamine (R00253, EC 6.3.1.2). Catalysed by glutamine synthetase: H3L94_04745, glnA (H3L94_05195).
- Acrylic acid <=> Acrylamide. Acrylic acid + Ammonia <=> Acrylamide + H2O (R05551, EC 3.5.1.4). Catalysed by amidase: H3L94_09575.
- O-Succinyl-L-homoserine + Hydrogen sulfide <=> L-Homocysteine + Succinate (R01288, EC 2.5.1.-). Catalysed by O-succinylhomoserine sulfhydrylase: H3L94_05155.
- 3-Oxoadipate <=> 2-Maleylacetate. 3-Oxoadipate + NAD+ <=> 2-Maleylacetate + NADH + H+ (R02988, EC 1.3.1.32). Catalysed by maleylacetate reductase: H3L94_10740.
- 3-Oxoadipate <=> 2-Maleylacetate. 3-Oxoadipate + NADP+ <=> 2-Maleylacetate + NADPH + H+ (R02989, EC 1.3.1.32). Catalysed by maleylacetate reductase: H3L94_10740.
- 3-Oxoadipate <=> 3-Oxoadipyl-CoA. Succinyl-CoA + 3-Oxoadipate <=> Succinate + 3-Oxoadipyl-CoA (R02990, EC 2.8.3.6). Catalysed by 3-oxoadipate CoA-transferase, alpha subunit: H3L94_10710; 3-oxoadipate CoA-transferase, beta subunit: H3L94_10715.
- D-Glucose 1-phosphate <=> UDP-glucose. UTP + D-Glucose 1-phosphate <=> Diphosphate + UDP-glucose (R00289, EC 2.7.7.9). Catalysed by UTP--glucose-1-phosphate uridylyltransferase: galU (H3L94_10425).
- O-Phospho-L-serine <=> L-Serine. O-Phospho-L-serine + H2O <=> L-Serine + Orthophosphate (R00582, EC 3.1.3.3). Catalysed by phosphoserine phosphatase: serB (H3L94_01935).
- Ethanol <=> Acetaldehyde. Ethanol + NAD+ <=> Acetaldehyde + NADH + H+ (R00754, EC 1.1.1.1). Catalysed by alcohol dehydrogenase: H3L94_02510.
- D-Fructose 1-phosphate <=> Glycerone phosphate. D-Fructose 1-phosphate <=> Glycerone phosphate + D-Glyceraldehyde (R02568, EC 4.1.2.13). Catalysed by fructose-bisphosphate aldolase, class II: H3L94_11285.
- D-Glucose 1-phosphate <=> alpha-D-Glucose 6-phosphate (R00959, EC 5.4.2.2). Catalysed by phosphomannomutase / phosphoglucomutase: H3L94_06110.
- Cholesterol <=> Cholest-4-en-3-one. Cholesterol + Oxygen <=> Cholest-4-en-3-one + Hydrogen peroxide (R01459, EC 1.1.3.6). Catalysed by cholesterol oxidase: H3L94_05160.
- Pyridoxamine <=> Pyridoxal. Pyridoxamine + H2O + Oxygen <=> Pyridoxal + Ammonia + Hydrogen peroxide (R01710, EC 1.4.3.5). Catalysed by pyridoxamine 5'-phosphate oxidase: pdxH (H3L94_03055).
- Pyridoxine <=> Pyridoxal. Pyridoxine + Oxygen <=> Pyridoxal + Hydrogen peroxide (R01711, EC 1.4.3.5). Catalysed by pyridoxamine 5'-phosphate oxidase: pdxH.
- L-Homoserine <=> O-Phospho-L-homoserine. ATP + L-Homoserine <=> ADP + O-Phospho-L-homoserine (R01771, EC 2.7.1.39). Catalysed by homoserine kinase type II: thrB (H3L94_09320).
- O-Phospho-L-homoserine <=> L-Threonine. O-Phospho-L-homoserine + H2O <=> L-Threonine + Orthophosphate (R01466, EC 4.2.3.1). Catalysed by threonine synthase: H3L94_05670.
- L-Threonine <=> Glycine. L-Threonine <=> Glycine + Acetaldehyde (R00751, EC 4.1.2.48). Catalysed by threonine aldolase: H3L94_11595.
- L-Homoserine <=> L-Aspartate 4-semialdehyde. L-Homoserine + NAD+ <=> L-Aspartate 4-semialdehyde + NADH + H+ (R01773, EC 1.1.1.3). Catalysed by homoserine dehydrogenase: H3L94_05900.
- L-Homoserine <=> L-Aspartate 4-semialdehyde. L-Homoserine + NADP+ <=> L-Aspartate 4-semialdehyde + NADPH + H+ (R01775, EC 1.1.1.3). Catalysed by homoserine dehydrogenase: H3L94_05900.
- L-Homoserine <=> O-Succinyl-L-homoserine. Succinyl-CoA + L-Homoserine <=> CoA + O-Succinyl-L-homoserine (R01777, EC 2.3.1.46). Catalysed by homoserine O-acetyltransferase/O-succinyltransferase: H3L94_03780.
- (S)-Lactaldehyde <=> (S)-Lactate. (S)-Lactaldehyde + NAD+ + H2O <=> (S)-Lactate + NADH + H+ (R01446, EC 1.2.1.22). Catalysed by lactaldehyde dehydrogenase / glycolaldehyde dehydrogenase: aldA.
- 4-Hydroxyphenylacetate <=> 3,4-Dihydroxyphenylacetate. 4-Hydroxyphenylacetate + Oxygen + NADH + H+ <=> 3,4-Dihydroxyphenylacetate + NAD+ + H2O (R02698, EC 1.14.14.9). Catalysed by flavin reductase (NADH): hpaC (H3L94_11560).
- N-Succinyl-LL-2,6-diaminoheptanedioate <=> LL-2,6-Diaminoheptanedioate. N-Succinyl-LL-2,6-diaminoheptanedioate + H2O <=> Succinate + LL-2,6-Diaminoheptanedioate (R02734, EC 3.5.1.18). Catalysed by succinyl-diaminopimelate desuccinylase: dapE (H3L94_06485).
- LL-2,6-Diaminoheptanedioate <=> meso-2,6-Diaminoheptanedioate (R02735, EC 5.1.1.7). Catalysed by diaminopimelate epimerase: dapF (H3L94_08155).
- meso-2,6-Diaminoheptanedioate <=> L-Lysine. meso-2,6-Diaminoheptanedioate <=> L-Lysine + CO2 (R00451, EC 4.1.1.20). Catalysed by diaminopimelate decarboxylase: lysA (H3L94_08185).
- 3-Hydroxy-3-(4-methylpent-3-en-1-yl)glutaryl-CoA <=> 7-Methyl-3-oxo-6-octenoyl-CoA. 3-Hydroxy-3-(4-methylpent-3-en-1-yl)glutaryl-CoA <=> 7-Methyl-3-oxo-6-octenoyl-CoA + Acetate (R08090, EC 4.1.3.4). Catalysed by hydroxymethylglutaryl-CoA lyase: H3L94_06240.
- 7-Methyl-3-oxo-6-octenoyl-CoA <=> 5-Methylhex-4-enoyl-CoA + Acetyl-CoA. 7-Methyl-3-oxo-6-octenoyl-CoA + CoA <=> 5-Methylhex-4-enoyl-CoA + Acetyl-CoA (R08091, EC 2.3.1.16). Catalysed by acetyl-CoA acyltransferase: H3L94_00500.
- 5-Methyl-3-oxo-4-hexenoyl-CoA <=> 3-Methylcrotonyl-CoA. 5-Methyl-3-oxo-4-hexenoyl-CoA + CoA <=> 3-Methylcrotonyl-CoA + Acetyl-CoA (R08095, EC 2.3.1.16). Catalysed by acetyl-CoA acyltransferase: H3L94_00500.
- 2-Chloromaleylacetate <=> 2-Maleylacetate. 2-Chloromaleylacetate + NADH <=> 2-Maleylacetate + NAD+ + Cl- (R05355, EC 1.3.1.32). Catalysed by maleylacetate reductase: H3L94_10740.
- O-Phospho-L-serine <=> 3-Phosphonooxypyruvate. O-Phospho-L-serine + 2-Oxoglutarate <=> 3-Phosphonooxypyruvate + L-Glutamate (R04173, EC 2.6.1.52). Catalysed by phosphoserine aminotransferase: serC (H3L94_06010).
- 2,3,4,5-Tetrahydrodipicolinate <=> (2S,4S)-4-Hydroxy-2,3,4,5-tetrahydrodipicolinate. 2,3,4,5-Tetrahydrodipicolinate + NAD+ + H2O <=> (2S,4S)-4-Hydroxy-2,3,4,5-tetrahydrodipicolinate + NADH + H+ (R04198, EC 1.17.1.8). Catalysed by 4-hydroxy-tetrahydrodipicolinate reductase: dapB (H3L94_06430).
- 2,3,4,5-Tetrahydrodipicolinate <=> (2S,4S)-4-Hydroxy-2,3,4,5-tetrahydrodipicolinate. 2,3,4,5-Tetrahydrodipicolinate + NADP+ + H2O <=> (2S,4S)-4-Hydroxy-2,3,4,5-tetrahydrodipicolinate + NADPH + H+ (R04199, EC 1.17.1.8). Catalysed by 4-hydroxy-tetrahydrodipicolinate reductase: dapB.
- 2-Bromomaleylacetate <=> 2-Maleylacetate. 2-Bromomaleylacetate + NADH + H+ <=> 2-Maleylacetate + NAD+ + Bromide (R07781, EC 1.3.1.32). Catalysed by maleylacetate reductase: H3L94_10740.
- 2,3,4,5-Tetrahydrodipicolinate <=> N-Succinyl-2-L-amino-6-oxoheptanedioate. Succinyl-CoA + 2,3,4,5-Tetrahydrodipicolinate + H2O <=> CoA + N-Succinyl-2-L-amino-6-oxoheptanedioate (R04365, EC 2.3.1.117). Catalysed by 2,3,4,5-tetrahydropyridine-2,6-dicarboxylate N-succinyltransferase: dapD (H3L94_06405).
- N-Succinyl-LL-2,6-diaminoheptanedioate <=> N-Succinyl-2-L-amino-6-oxoheptanedioate. N-Succinyl-LL-2,6-diaminoheptanedioate + 2-Oxoglutarate <=> N-Succinyl-2-L-amino-6-oxoheptanedioate + L-Glutamate (R04475, EC 2.6.1.17). Catalysed by N-succinyldiaminopimelate aminotransferase: H3L94_08200.
- Chloroacetaldehyde <=> Chloroacetic acid. Chloroacetaldehyde + NAD+ + H2O <=> Chloroacetic acid + NADH + H+ (R05286, EC 1.2.1.3). Catalysed by aldehyde dehydrogenase (NAD+): H3L94_10745.
- trans-3-Chloro-2-propene-1-ol <=> trans-3-Chloroallyl aldehyde. trans-3-Chloro-2-propene-1-ol + NAD+ <=> trans-3-Chloroallyl aldehyde + NADH + H+ (R05233, EC 1.1.1.1). Catalysed by alcohol dehydrogenase: H3L94_02510.
- trans-3-Chloroallyl aldehyde <=> trans-3-Chloroacrylic acid. trans-3-Chloroallyl aldehyde + H2O <=> trans-3-Chloroacrylic acid + 2 H+ (R05237, EC 1.2.1.3). Catalysed by aldehyde dehydrogenase (NAD+): H3L94_10745.
- cis-3-Chloro-2-propene-1-ol <=> cis-3-Chloroallyl aldehyde. cis-3-Chloro-2-propene-1-ol + NAD+ <=> cis-3-Chloroallyl aldehyde + NADH + H+ (R05234, EC 1.1.1.1). Catalysed by alcohol dehydrogenase: H3L94_02510.
- cis-3-Chloroallyl aldehyde <=> cis-3-Chloroacrylic acid. cis-3-Chloroallyl aldehyde + H2O <=> cis-3-Chloroacrylic acid + 2 H+ (R05238, EC 1.2.1.3). Catalysed by aldehyde dehydrogenase (NAD+): H3L94_10745.
- Benzoylacetyl-CoA <=> Benzoyl-CoA. Benzoylacetyl-CoA + CoA <=> Benzoyl-CoA + Acetyl-CoA (R05506, EC 2.3.1.16). Catalysed by acetyl-CoA acyltransferase: H3L94_00500.
- 2,5-Dichloro-4-oxohex-2-enedioate <=> 2-Chloro-3-oxoadipate. 2,5-Dichloro-4-oxohex-2-enedioate + 2 NADH + 2 H+ <=> 2-Chloro-3-oxoadipate + Hydrochloric acid + 2 NAD+ (R06848, EC 1.3.1.32). Catalysed by maleylacetate reductase: H3L94_10740.
- 1-Hydroxymethylnaphthalene <=> 1-Naphthaldehyde. 1-Hydroxymethylnaphthalene + NAD+ <=> 1-Naphthaldehyde + NADH + H+ (R06917, EC 1.1.1.1). Catalysed by alcohol dehydrogenase: H3L94_02510.
- (2-Naphthyl)methanol <=> 2-Naphthaldehyde. (2-Naphthyl)methanol + NAD+ <=> 2-Naphthaldehyde + NADH + H+ (R06927, EC 1.1.1.1). Catalysed by alcohol dehydrogenase: H3L94_02510.
- 2-Phenylacetamide <=> Phenylacetic acid. 2-Phenylacetamide + H2O <=> Phenylacetic acid + Ammonia (R02540, EC 3.5.1.4). Catalysed by amidase: H3L94_09575.
- Benzamide <=> Benzoate. Benzamide + H2O <=> Benzoate + Ammonia (R05590, EC 3.5.1.4). Catalysed by amidase: H3L94_09575.
- 2,3,5-Trichloromaleylacetate <=> 2,4-Dichloro-3-oxoadipate. 2,3,5-Trichloromaleylacetate + 2 NADH + 2 H+ <=> 2,4-Dichloro-3-oxoadipate + 2 NAD+ + Hydrochloric acid (R09137, EC 1.3.1.32). Catalysed by maleylacetate reductase: H3L94_10740.
- 2,3,5-Trichloromaleylacetate <=> 2,4-Dichloro-3-oxoadipate. 2,3,5-Trichloromaleylacetate + 2 NADPH + 2 H+ <=> 2,4-Dichloro-3-oxoadipate + 2 NADP+ + Hydrochloric acid (R09138, EC 1.3.1.32). Catalysed by maleylacetate reductase: H3L94_10740.
- 2-Chloro-5-methylmaleylacetate <=> 5-Methylmaleylacetate. 2-Chloro-5-methylmaleylacetate + NADH + H+ <=> 5-Methylmaleylacetate + NAD+ + Hydrochloric acid (R09223, EC 1.3.1.32). Catalysed by maleylacetate reductase: H3L94_10740.
- 5-Methylmaleylacetate <=> 2-Methyl-3-oxoadipate. 5-Methylmaleylacetate + NADH + H+ <=> 2-Methyl-3-oxoadipate + NAD+ (R09224, EC 1.3.1.32). Catalysed by maleylacetate reductase: H3L94_10740.
- Ethanol <=> Acetaldehyde. Ethanol + Ubiquinone <=> Acetaldehyde + Ubiquinol (R09479, EC 1.1.5.5). Catalysed by alcohol dehydrogenase (quinone), cytochrome c subunit: H3L94_10790.
- 3,24-Dioxocholest-4-en-26-oyl-CoA <=> 3-Oxochol-4-en-24-oyl-CoA. 3,24-Dioxocholest-4-en-26-oyl-CoA + CoA <=> 3-Oxochol-4-en-24-oyl-CoA + Propanoyl-CoA (R13467, EC 2.3.1.16). Catalysed by acetyl-CoA acyltransferase: H3L94_00500.
- 3,22-Dioxochol-4-en-24-oyl-CoA <=> 3-Oxopregnene-20-carboxyl-CoA. 3,22-Dioxochol-4-en-24-oyl-CoA + CoA <=> 3-Oxopregnene-20-carboxyl-CoA + Acetyl-CoA (R13471, EC 2.3.1.16). Catalysed by acetyl-CoA acyltransferase: H3L94_00500.
- 3-[(3aS,4S,5R,7aS)-5-Hydroxy-7a-methyl-1-oxooctahydro-1H-inden-4-yl]-3-oxopropanoyl-CoA <=> (3aS,4S,5R,7aS)-5-Hydroxy-7a-methyl-1-oxooctahydro-1H-indene-4-carboxyl-CoA + Acetyl-CoA. 3-[(3aS,4S,5R,7aS)-5-Hydroxy-7a-methyl-1-oxooctahydro-1H-inden-4-yl]-3-oxopropanoyl-CoA + CoA <=> (3aS,4S,5R,7aS)-5-Hydroxy-7a-methyl-1-oxooctahydro-1H-indene-4-carboxyl-CoA + Acetyl-CoA (R13479, EC 2.3.1.16). Catalysed by acetyl-CoA acyltransferase: H3L94_00500.
- 9-Carboxy-6-methyl-3,7-dioxononanoyl-CoA <=> 7-Carboxy-4-methyl-5-oxoheptanoyl-CoA. 9-Carboxy-6-methyl-3,7-dioxononanoyl-CoA + CoA <=> 7-Carboxy-4-methyl-5-oxoheptanoyl-CoA + Acetyl-CoA (R13483, EC 2.3.1.16). Catalysed by acetyl-CoA acyltransferase: H3L94_00500.

## Other genes on the map
- fdx (H3L94_10625): ISC system 2Fe-2S type ferredoxin [K04755]

This pathway is Microbial metabolism in diverse environments - Neisseria shayeganii.
KEGG pathway nsg01120
Class: Pathway map

## Modules complete in this genome
- Pentose phosphate pathway, non-oxidative phase, fructose-6P => ribose-5P (M00007)
- Phosphate acetyltransferase-acetate kinase pathway, acetyl-CoA => acetate (M00579)
- CAM (Crassulacean acid metabolism), dark (M00168)

## Related pathways
- Glycolysis / Gluconeogenesis; Citrate cycle (TCA cycle); Pentose phosphate pathway; Fructose and mannose metabolism; Purine metabolism; Glycine, serine and threonine metabolism; Lysine biosynthesis; Lysine degradation; Tyrosine metabolism; Phenylalanine metabolism; Chlorocyclohexane and chlorobenzene degradation; Benzoate degradation; Inositol phosphate metabolism; Pyruvate metabolism; Toluene degradation; Chloroalkane and chloroalkene degradation; Naphthalene degradation; Aminobenzoate degradation; Glyoxylate and dicarboxylate metabolism; Styrene degradation; Methane metabolism; Carbon fixation by Calvin cycle; Other carbon fixation pathways; Vitamin B6 metabolism; Nicotinate and nicotinamide metabolism; Pinene, camphor and geraniol degradation; Nitrogen metabolism; Sulfur metabolism
